Amino sugar and nucleotide sugar metabolism in Mycoplasmoides genitalium
Subsystem of Mycoplasma_genitalium_G-37_SEED_model (yw595/SEED), a genome-scale metabolic model of Mycoplasmoides genitalium. It holds 4 reactions and 1 gene.
The model file names no subsystems; reactions are grouped by the subsystem or pathway that their identifiers have in BiGG, VMH, KEGG or MetaCyc, so a group may be only a fragment of its pathway.

1. Acetyl-CoA:D-glucosamine-1-phosphate N-acetyltransferase (rxn03638), EC 2.3.1.4
   Acetyl-CoA + D-Glucosamine1-phosphate => CoA + H+ + N-Acetyl-D-glucosamine1-phosphate  (cytosol)
   Genes: unknown gene

2. UTP:N-acetyl-alpha-D-glucosamine-1-phosphate uridylyltransferase (rxn00293), EC 2.7.7.23
   UTP + N-Acetyl-D-glucosamine1-phosphate <=> PPi + UDP-N-acetylglucosamine  (cytosol)
   Genes: unknown gene

3. UDP-N-acetyl-D-glucosamine 4-epimerase (rxn00295), EC 5.1.3.7
   UDP-N-acetylglucosamine <=> UDP-N-acetyl-D-galactosamine  (cytosol)
   Genes: peg.120

4. D-Glucosamine 1-phosphate 1,6-phosphomutase (rxn01485), EC 5.4.2.2
   D-Glucosamine1-phosphate <=> D-Glucosamine phosphate  (cytosol)
   Genes: unknown gene